# Riboflavin metabolism - Bacillus sp. OxB-1
KEGG pathway baco00740
Organism: Bacillus sp. OxB-1 (Prokaryotes > Bacteria > Bacilli > Bacillus)
The steps and any description are KEGG's general ones. This genome's genes are matched to them by orthology.
Class: Metabolism > Metabolism of cofactors and vitamins

Riboflavin biosynthesis, plants and bacteria, GTP => riboflavin/FMN/FAD (module M00125, complete in this genome)
1) GTP => 2,5-Diamino-6-(5-phospho-D-ribosylamino)pyrimidin-4(3H)-one. GTP + 4 H2O <=> Formate + 2,5-Diamino-6-(5-phospho-D-ribosylamino)pyrimidin-4(3H)-one + 2 Orthophosphate (R00425, EC 3.5.4.25). Catalysed by GTP cyclohydrolase II: OXB_3149.
2) 2,5-Diamino-6-(5-phospho-D-ribosylamino)pyrimidin-4(3H)-one => 5-Amino-6-(5'-phosphoribosylamino)uracil. 2,5-Diamino-6-(5-phospho-D-ribosylamino)pyrimidin-4(3H)-one + H2O <=> 5-Amino-6-(5'-phosphoribosylamino)uracil + Ammonia (R03459, EC 3.5.4.26). Catalysed by diaminohydroxyphosphoribosylaminopyrimidine deaminase / 5-amino-6-(5-phosphoribosylamino)uracil reductase: OXB_3148, OXB_3398.
3) 5-Amino-6-(5'-phosphoribosylamino)uracil => 5-Amino-6-(5'-phospho-D-ribitylamino)uracil. 5-Amino-6-(5'-phospho-D-ribitylamino)uracil + NADP+ <=> 5-Amino-6-(5'-phosphoribosylamino)uracil + NADPH + H+ (R03458, EC 1.1.1.193). Catalysed by diaminohydroxyphosphoribosylaminopyrimidine deaminase / 5-amino-6-(5-phosphoribosylamino)uracil reductase: OXB_3148, OXB_3398.
4) 5-Amino-6-(5'-phospho-D-ribitylamino)uracil => 5-Amino-6-(1-D-ribitylamino)uracil. 5-Amino-6-(5'-phospho-D-ribitylamino)uracil + H2O <=> 5-Amino-6-(1-D-ribitylamino)uracil + Orthophosphate (R07280, EC 3.1.3.104). Catalysed by 5-amino-6-(5-phospho-D-ribitylamino)uracil phosphatase: OXB_1790.
5) New starting compound: D-Ribulose 5-phosphate => L-3,4-Dihydroxybutan-2-one 4-phosphate. D-Ribulose 5-phosphate <=> L-3,4-Dihydroxybutan-2-one 4-phosphate + Formate (R07281, EC 4.1.99.12). Catalysed by 3,4-dihydroxy 2-butanone 4-phosphate synthase: OXB_3396.
6) 5-Amino-6-(1-D-ribitylamino)uracil + L-3,4-Dihydroxybutan-2-one 4-phosphate => 6,7-Dimethyl-8-(D-ribityl)lumazine. 5-Amino-6-(1-D-ribitylamino)uracil + L-3,4-Dihydroxybutan-2-one 4-phosphate <=> 6,7-Dimethyl-8-(D-ribityl)lumazine + 2 H2O + Orthophosphate (R04457, EC 2.5.1.78). Catalysed by 6,7-dimethyl-8-ribityllumazine synthase: OXB_3395.
7) 6,7-Dimethyl-8-(D-ribityl)lumazine => Riboflavin. 2 6,7-Dimethyl-8-(D-ribityl)lumazine <=> Riboflavin + 5-Amino-6-(1-D-ribitylamino)uracil (R00066, EC 2.5.1.9). Catalysed by riboflavin synthase: OXB_3397.
8) Riboflavin => FMN. ATP + Riboflavin <=> ADP + FMN (R00549, EC 2.7.1.26). Catalysed by riboflavin kinase / FMN adenylyltransferase: OXB_1597, OXB_2093.
9) FMN => FAD. ATP + FMN <=> Diphosphate + FAD (R00161, EC 2.7.7.2). Catalysed by riboflavin kinase / FMN adenylyltransferase: OXB_1597, OXB_2093.

Further reactions
- Reduced FMN => Dimethylbenzimidazole. Reduced FMN + Oxygen <=> Dimethylbenzimidazole + D-Erythrose 4-phosphate + H2O (R09083, EC 1.13.11.79). Catalysed by 5,6-dimethylbenzimidazole synthase: OXB_2234.
- FMN => Reduced FMN. Reduced FMN + NADP+ <=> FMN + NADPH + H+ (R05706, EC 1.5.1.38). Catalysed by FMN reductase: OXB_1359; FMN reductase (NADPH): OXB_0541.
- FAD => FADH2. FAD + NADPH + H+ <=> FADH2 + NADP+ (R09520, EC 1.5.1.45). Catalysed by FAD reductase [NAD(P)H]: OXB_0115.
- FAD => FADH2. FADH2 + NAD+ <=> FAD + NADH + H+ (R09748, EC 1.5.1.45). Catalysed by FAD reductase [NAD(P)H]: OXB_0115.
- Dimethylallyl diphosphate => Dimethylallyl phosphate. Dimethylallyl diphosphate + H2O <=> Dimethylallyl phosphate + Orthophosphate (R12896, EC 3.6.1.-). Catalysed by ADP-ribose diphosphatase: OXB_2285.
- Prenol => Dimethylallyl phosphate. Prenol + ATP <=> Dimethylallyl phosphate + ADP (R12897, EC 2.7.1.-). Catalysed by hydroxyethylthiazole kinase: OXB_0763.

Modules complete in this genome
- Riboflavin biosynthesis, plants and bacteria, GTP => riboflavin/FMN/FAD (M00125)
